LPlantarum (Anna-cell/mimeco): tropane alkaloids biosynthesis
Organism: an organism or community that the file does not name
11 reactions and 7 genes.

1. Phenyllactate:NAD+ oxidoreductase, EC 1.1.1.110, 1.1.1.222
   NAD + PLCT <=> H+ + NADH + Phenylpyruvate  (cytosol)
   Genes: WP_003640741.1 or WP_003641121.1

2. L-Phenylalanine:2-oxoglutarate aminotransferase, EC 2.6.1.1, 2.6.1.57, 2.6.1.27
   2-Oxoglutarate + L-Phenylalanine <=> L-Glutamate + Phenylpyruvate  (cytosol)
   Genes: WP_003642620.1 or WP_003643296.1 or WP_013355168.1 or WP_016511714.1 or WP_025015639.1

3. L-Tyrosine:2-oxoglutarate aminotransferase, EC 2.6.1.1
   2-Oxoglutarate + L-Tyrosine <=> L-Glutamate + p-hydroxyphenylpyruvate  (cytosol)
   Genes: WP_003642620.1 or WP_003643296.1 or WP_013355168.1 or WP_016511714.1 or WP_025015639.1

4. 2-keto-4-methylthiobutyrate transamination, EC 2.6.1.57
   L-Glutamate + 4-methylthio 2-oxobutyrate <=> L-Methionine + 2-Oxoglutarate  (cytosol)
   Genes: WP_013355168.1

5. 4-hydroxyphenyllactate:NAD+ oxidoreductase, EC 1.1.1.110, 1.1.1.222
   NAD + HPL <=> H+ + NADH + p-hydroxyphenylpyruvate  (cytosol)
   Genes: WP_003640741.1 or WP_003641121.1

6. (R)-3-(4-hydroxyphenyl)lactate:NAD+ 2-oxidoreductase, EC 1.1.1.110, 1.1.1.222
   NAD + (R)-3-(4-Hydroxyphenyl)lactate <=> H+ + NADH + p-hydroxyphenylpyruvate  (cytosol)
   Genes: WP_003640741.1 or WP_003641121.1

7. 4-Hydroxyphenyllactate:NADP+ oxidoreductase, EC 1.1.1.110, 1.1.1.222
   NADP + HPL <=> H+ + NADPH + p-hydroxyphenylpyruvate  (cytosol)
   Genes: WP_003640741.1 or WP_003641121.1

8. (R)-3-(4-hydroxyphenyl)lactate:NADP+ 2-oxidoreductase, EC 1.1.1.110, 1.1.1.222
   NADP + (R)-3-(4-Hydroxyphenyl)lactate <=> H+ + NADPH + p-hydroxyphenylpyruvate  (cytosol)
   Genes: WP_003640741.1 or WP_003641121.1

9. Phenyllactate:NADP+ oxidoreductase, EC 1.1.1.110, 1.1.1.222
   NADP + PLCT <=> H+ + NADPH + Phenylpyruvate  (cytosol)
   Genes: WP_003640741.1 or WP_003641121.1

10. L-arogenate:2-oxoglutarate aminotransferase, EC 2.6.1.57
   Oxaloacetate + Pretyrosine <=> L-Aspartate + Prephenate  (cytosol)
   Genes: WP_003642620.1 or WP_003643296.1 or WP_013355168.1 or WP_016511714.1 or WP_025015639.1

11. Indolelactate:NAD+ oxidoreductase, EC 1.1.1.110, 1.1.1.222
   NAD + Indolelactate <=> H+ + NADH + Indolepyruvate  (cytosol)
   Genes: WP_003640741.1 or WP_003641121.1

Genes: WP_003642620.1, WP_003643296.1, WP_013355168.1, WP_016511714.1, WP_025015639.1, WP_003640741.1, WP_003641121.1